Nitrotoluene degradation in Moraxella catarrhalis BBH18
Subsystem of 1236608.7 (emmamglass/Bacterial_Pathogens_GENRE_Database), a genome-scale metabolic model of Moraxella catarrhalis BBH18. It holds 4 reactions and 4 genes.
The model file names no subsystems; reactions are grouped by the subsystem or pathway that their identifiers have in BiGG, VMH, KEGG or MetaCyc, so a group may be only a fragment of its pathway.
Gene identifiers with a prefix, such as mct:MCR_1711, appear to be sequence matches in KEGG and can belong to other species.

reaction | equation | compartment | EC | gene rule | PMID
rxn07804_c: rxn07804 | Trinitrotoluene + 2 NADPH + 2 H+ <=> 4-Hydroxylamino-2,6-dinitrotoluene + H2O + 2 NADP | cytosol | 1.-.-.- | mct:MCR_1711 or mgos:DIU38_024545 or halo:BWR19_12765 | -
rxn07807_c: rxn07807 | 2 NADH + 2 H+ + Trinitrotoluene <=> H2O + 2 NAD + 4-Hydroxylamino-2,6-dinitrotoluene | cytosol | 1.-.-.- | mct:MCR_1711 or mgos:DIU38_024545 or halo:BWR19_12765 | -
rxn07832_c: rxn07832 | 2 NADH + 2 H+ + Trinitrotoluene <=> 2-Hydroxylamino-4,6-dinitrotoluene + H2O + 2 NAD | cytosol | 1.-.-.- | mct:MCR_1711 or mgos:DIU38_024545 or halo:BWR19_12765 | -
rxn07824_c: rxn07824 | 2,4-Diamino-6-nitrotoluene <=> 2,4-Diamino-6-hydroxylaminotoluene | cytosol | 1.12.99.6, 1.2.7.1, 1.2.99.2 | mmd:GYY_08350 | -

Genes: mct:MCR_1711, mgos:DIU38_024545, halo:BWR19_12765, mmd:GYY_08350